Path2Models BMID000000141427: Purine metabolism
Organism: Chlorobium tepidum (strain ATCC 49652 / DSM 12025 / TLS)
79 reactions and 71 genes.
The model assigns no subsystems; reactions are grouped by the KEGG pathway of their KEGG reaction, so a group may be only a fragment of its pathway. Arrows are two-way because the pipeline did not curate directions.

1. ATP:D-ribose-5-phosphate diphosphotransferase, EC 2.7.6.1
   H(+) + AMP + 5-phosphoribosyl diphosphate <=> ATP + D-ribose 5-phosphate  (intracellular)
   Genes: CT1361 or MetaCyc_GHN0_1399_MONOMER

2. 5'-Inosinate phosphoribohydrolase, EC 3.2.2.12
   hypoxanthine + D-ribose 5-phosphate <=> IMP(2-) + H2O  (intracellular)
   Genes: CT1527

3. IMP:L-aspartate ligase (GDP-forming), EC 6.3.4.4
   H(+) + IMP(2-) + L-aspartate(1-) + GTP <=> 2 H(+) + GDP(2-) + N(6)-(1,2-dicarboxylatoethyl)-AMP(4-) + phosphate  (intracellular)
   Genes: CT2154 or MetaCyc_GHN0_2201_MONOMER

4. N6-(1,2-dicarboxyethyl)AMP AMP-lyase (fumarate-forming), EC 4.3.2.2
   AMP + fumarate(2-) <=> N(6)-(1,2-dicarboxylatoethyl)-AMP(4-)  (intracellular)
   Genes: CT0989 or MetaCyc_GHN0_1026_MONOMER

5. 2'-Deoxyguanosine 5'-diphosphate:oxidized-thioredoxin 2'-oxidoreductase, EC 1.17.4.1
   thioredoxin + GDP(2-) <=> thioredoxin disulfide + H2O + dGDP  (intracellular)
   Genes: CT0578

6. ATP:dGMP phosphotransferase, EC 2.7.4.12, 2.7.4.8
   dGDP + ADP <=> ATP + dGMP(2-)  (intracellular)
   Genes: CT0247

7. 2'-Deoxyguanosine 5'-monophosphate phosphohydrolase, EC 3.1.3.2, 3.1.3.31, 3.1.3.5, 3.1.3.6, 3.6.1.11
   H2O + dGMP(2-) <=> 2'-deoxyguanosine + phosphate  (intracellular)
   Genes: CT1557

8. Deoxyguanosine:orthophosphate ribosyltransferase, EC 2.4.2.1, 2.4.2.4
   guanine + 2-deoxy-alpha-D-ribose 1-phosphate(2-) <=> 2'-deoxyguanosine + phosphate  (intracellular)
   Genes: CT1815

9. ATP:deoxyguanosine 5'-phosphotransferase, EC 2.7.1.113, 2.7.1.74
   H(+) + dGMP(2-) + ADP <=> ATP + 2'-deoxyguanosine  (intracellular)
   Genes: CT1557

10. 2'-Deoxyguanosine 5'-triphosphate diphosphohydrolase, EC 3.5.4.25, 3.6.1.-, 3.6.1.19, 3.6.1.23, 3.6.1.55, 3.6.1.56
   H2O + dGTP(3-) <=> H(+) + diphosphate(3-) + dGMP(2-)  (intracellular)
   Genes: CT0330 or CT2086

11. 5-phosphoribosylamine:diphosphate phospho-alpha-D-ribosyltransferase (glutamate-amidating), EC 2.4.2.14
   H2O + L-glutamine zwitterion + 5-phosphoribosyl diphosphate <=> diphosphate(3-) + 5-phosphonato-D-ribosylaminium(1-) + L-glutamate  (intracellular)
   Genes: CT0313 or MetaCyc_GHN0_330_MONOMER

12. Xanthosine-5'-phosphate:L-glutamine amido-ligase (AMP-forming), EC 6.3.4.1, 6.3.5.2
   H2O + 5'-xanthylate(2-) + ATP + L-glutamine zwitterion <=> 2 H(+) + diphosphate(3-) + GMP(3-) + AMP + L-glutamate  (intracellular)
   Genes: CT0175 or MetaCyc_GHN0_530_MONOMER or MetaCyc_GHN0_186_MONOMER

13. 5'-Phosphoribosylformylglycinamide:L-glutamine amido-ligase (ADP-forming), EC 6.3.5.3
   H2O + ATP + L-glutamine zwitterion + N(2)-formyl-N(1)-(5-phospho-D-ribosyl)glycinamide(2-) <=> H(+) + 2-(Formamido)-N1-(5-prime-phosphoribosyl)acetamidine + ADP + L-glutamate + phosphate  (intracellular)
   Genes: CT1240 or CT1338 or CT1339 or MetaCyc_GHN0_1272_MONOMER or MetaCyc_GHN0_1376_MONOMER

14. 2-(Formamido)-N1-(5-phosphoribosyl)acetamidine cyclo-ligase (ADP-forming), EC 6.3.3.1
   H(+) + ATP + 2-(Formamido)-N1-(5-prime-phosphoribosyl)acetamidine <=> H(+) + 5-amino-1-(5-phosphonato-D-ribosyl)imidazol-3-ium + ADP + phosphate  (intracellular)
   Genes: CT0094 or MetaCyc_GHN0_95_MONOMER

15. 5-amino-1-(5-phospho-D-ribosyl)imidazole:carbon-dioxide ligase (ADP-forming), EC 6.3.4.18
   2 H(+) + 5-carboxylatoamino-1-(5-O-phosphonato-D-ribosyl)imidazole(3-) + ADP + phosphate <=> ATP + 5-amino-1-(5-phosphonato-D-ribosyl)imidazol-3-ium + bicarbonate  (intracellular)
   Genes: MetaCyc_GHN0_1097_MONOMER

16. 1-(5-phospho-D-ribosyl)-5-amino-4-imidazolecarboxylate carboxy-lyase, EC 4.1.1.21
   2 H(+) + 5-amino-1-(5-phosphonato-D-ribosyl)imidazole-4-carboxylate <=> CO(2) + 5-amino-1-(5-phosphonato-D-ribosyl)imidazol-3-ium  (intracellular)
   Genes: MetaCyc_GHN0_389_MONOMER

17. ATP:carbamate phosphotransferase, EC 2.7.2.2
   2 H(+) + carbamoyl phosphate(2-) + ADP <=> CO(2) + NH4(+) + ATP  (intracellular)

18. Xanthosine-5'-phosphate:ammonia ligase (AMP-forming), EC 6.3.4.1, 6.3.5.2
   2 H(+) + diphosphate(3-) + GMP(3-) + AMP <=> NH4(+) + 5'-xanthylate(2-) + ATP  (intracellular)
   Genes: CT0175 or MetaCyc_GHN0_186_MONOMER

19. Adenosine aminohydrolase, EC 3.5.4.4
   H(+) + H2O + adenosine <=> NH4(+) + inosine  (intracellular)

20. Inosine 5'-monophosphate phosphohydrolase, EC 3.1.3.1, 3.1.3.31, 3.1.3.5
   inosine + phosphate <=> IMP(2-) + H2O  (intracellular)
   Genes: CT1557

21. IMP:NAD+ oxidoreductase, EC 1.1.1.205
   H(+) + NADH(2-) + 5'-xanthylate(2-) <=> IMP(2-) + H2O + NAD(+)  (intracellular)
   Genes: CT1293 or MetaCyc_GHN0_1329_MONOMER

22. IMP:diphosphate phospho-D-ribosyltransferase, EC 2.4.2.8
   hypoxanthine + 5-phosphoribosyl diphosphate <=> diphosphate(3-) + IMP(2-)  (intracellular)
   Genes: CT1527 or MetaCyc_GHN0_1566_MONOMER

23. Inosine 5'-triphosphate pyrophosphohydrolase, EC 3.6.1.-, 3.6.1.19, 3.6.1.8
   H2O + ITP(3-) <=> H(+) + diphosphate(3-) + IMP(2-)  (intracellular)
   Genes: CT0330 or CT2086

24. IMP 1,2-hydrolase (decyclizing), EC 2.1.2.3, 3.5.4.10
   IMP(2-) + H2O <=> 5-formamido-1-(5-phospho-D-ribosyl)imidazole-4-carboxamide(2-)  (intracellular)
   Genes: CT0320 or MetaCyc_GHN0_338_MONOMER

25. 10-Formyltetrahydrofolate:5'-phosphoribosyl-5-amino-4-imidazolecarboxamide formyltransferase, EC 2.1.2.3
   10-formyltetrahydrofolate(2-) + 5-amino-1-(5-phospho-D-ribosyl)imidazole-4-carboxamide(2-) <=> 5-formamido-1-(5-phospho-D-ribosyl)imidazole-4-carboxamide(2-) + (6S)-5,6,7,8-tetrahydrofolate  (intracellular)
   Genes: CT0320 or CT0319 or CT1060 or MetaCyc_GHN0_338_MONOMER

26. 5-formaminoimidazole-4-carboxamide-1-beta-D-ribofuranosyl 5'-monophosphate synthetase, EC 6.3.4.-
   ATP + 5-amino-1-(5-phospho-D-ribosyl)imidazole-4-carboxamide(2-) + formate <=> 5-formamido-1-(5-phospho-D-ribosyl)imidazole-4-carboxamide(2-) + ADP + phosphate  (intracellular)
   Genes: CT0320

27. 10-Formyltetrahydrofolate:5'-phosphoribosylglycinamide formyltransferase, EC 2.1.2.2
   H(+) + N(2)-formyl-N(1)-(5-phospho-D-ribosyl)glycinamide(2-) + (6S)-5,6,7,8-tetrahydrofolate <=> 10-formyltetrahydrofolate(2-) + N(1)-(5-phospho-D-ribosyl)glycinamide(1-)  (intracellular)
   Genes: CT0319 or CT1060 or CT0320 or MetaCyc_GHN0_337_MONOMER or MetaCyc_GHN0_1097_MONOMER

28. 5-Phospho-D-ribosylamine:glycine ligase (ADP-forming), EC 6.3.4.13
   H(+) + N(1)-(5-phospho-D-ribosyl)glycinamide(1-) + ADP + phosphate <=> glycine + ATP + 5-phosphonato-D-ribosylaminium(1-)  (intracellular)
   Genes: CT1674 or MetaCyc_GHN0_1713_MONOMER

29. ATP:polynucleotide adenylyltransferase, EC 2.7.7.19, 2.7.7.48, 2.7.7.6
   ATP + A 3'-phosphopolynucleotide <=> diphosphate(3-) + A 3'-phosphopolynucleotide  (intracellular)
   Genes: CT0155 or CT0156 or CT2162

30. polyribonucleotide:phosphate adenylyltransferase, EC 2.7.7.8
   A 3'-phosphopolynucleotide + phosphate <=> A 3'-phosphopolynucleotide + ADP  (intracellular)
   Genes: CT1649

31. polyribonucleotide:phosphate guanylyltransferase, EC 2.7.7.8
   A 3'-phosphopolynucleotide + phosphate <=> GDP(2-) + A 3'-phosphopolynucleotide  (intracellular)
   Genes: CT1649

32. GTP:RNA guanylyltransferase (DNA-directed), EC 2.7.7.48, 2.7.7.6
   A 3'-phosphopolynucleotide + GTP <=> diphosphate(3-) + A 3'-phosphopolynucleotide  (intracellular)
   Genes: CT0155 or CT0156 or CT2162

33. Deoxyadenosine 5'-triphosphate:DNA deoxynucleotidyltransferase (DNA-directed), EC 2.7.7.7
   diphosphate(3-) + DNA <=> dATP + DNA  (intracellular)
   Genes: CT0001 or CT0840 or CT1039 or CT1324 or CT1606 or CT1667 or CT1948

34. ATP:dADP phosphotransferase, EC 2.7.4.6
   ATP + dADP <=> dATP + ADP  (intracellular)
   Genes: CT2002 or MetaCyc_GHN0_2042_MONOMER

35. dATP:pyruvate 2-O-phosphotransferase, EC 2.7.1.40
   pyruvate + dATP <=> H(+) + dADP + phosphoenolpyruvate  (intracellular)
   Genes: CT2002

36. 2'-Deoxyadenosine 5'-diphosphate:oxidized-thioredoxin 2'-oxidoreductase, EC 1.17.4.1
   thioredoxin + ADP <=> thioredoxin disulfide + H2O + dADP  (intracellular)
   Genes: CT0578 or MetaCyc_GHN0_603_MONOMER

37. ATP:dAMP phosphotransferase, EC 2.7.4.11, 2.7.4.3
   dADP + ADP <=> ATP + dAMP  (intracellular)
   Genes: CT1185

38. 2'-Deoxyadenosine 5'-monophosphate phosphohydrolase, EC 3.1.3.5
   H2O + dAMP <=> 2'-deoxyadenosine + phosphate  (intracellular)
   Genes: CT1557

39. Deoxyadenosine:orthophosphate ribosyltransferase, EC 2.4.2.1, 2.4.2.4
   adenine + 2-deoxy-alpha-D-ribose 1-phosphate(2-) <=> 2'-deoxyadenosine + phosphate  (intracellular)
   Genes: CT1815

40. ATP:deoxyadenosine 5'-phosphotransferase, EC 2.7.1.74, 2.7.1.76
   H(+) + dAMP + ADP <=> ATP + 2'-deoxyadenosine  (intracellular)
   Genes: CT1557

41. Deoxyadenosine aminohydrolase, EC 3.5.4.17, 3.5.4.4
   H(+) + H2O + 2'-deoxyadenosine <=> NH4(+) + 2'-deoxyinosine  (intracellular)

42. Deoxyinosine:orthophosphate ribosyltransferase, EC 2.4.2.1, 2.4.2.4
   hypoxanthine + 2-deoxy-alpha-D-ribose 1-phosphate(2-) <=> phosphate + 2'-deoxyinosine  (intracellular)
   Genes: CT1815

43. ATP:pyruvate 2-O-phosphotransferase, EC 2.7.1.40
   pyruvate + ATP <=> H(+) + ADP + phosphoenolpyruvate  (intracellular)
   Genes: CT2002

44. GTP:pyruvate 2-O-phosphotransferase, EC 2.7.1.40
   H(+) + pyruvate + GTP <=> H(+) + GDP(2-) + phosphoenolpyruvate  (intracellular)
   Genes: CT2002

45. ATP:GMP phosphotransferase, EC 2.7.4.8
   H(+) + GMP(3-) + ATP <=> GDP(2-) + ADP  (intracellular)
   Genes: CT0247 or MetaCyc_GHN0_261_MONOMER

46. ATP:GDP phosphotransferase, EC 2.7.4.6, 2.7.4.8
   H(+) + GTP + ADP <=> ATP + GDP(2-)  (intracellular)
   Genes: CT2002 or MetaCyc_GHN0_2042_MONOMER

47. GTP phosphohydrolase, EC 3.6.1.15, 3.6.1.3, 3.6.1.5, 3.6.5.-, 3.6.5.1, 3.6.5.2, 3.6.5.3, 3.6.5.4, 3.6.5.5, 3.6.5.6, 3.6.5.n1
   H(+) + H2O + GTP <=> H(+) + GDP(2-) + phosphate  (intracellular)
   Genes: MetaCyc_GHN0_2239_MONOMER or MetaCyc_GHN0_2261_MONOMER

48. guanosine-3',5'-bis(diphosphate) 3'-diphosphohydrolase, EC 3.1.7.2
   H(+) + guanosine 3',5'-bis(diphosphate) + H2O <=> diphosphate(3-) + GDP(2-)  (intracellular)
   Genes: MetaCyc_GHN0_1584_MONOMER

49. AMP:diphosphate phospho-D-ribosyltransferase, EC 2.4.2.7, 2.4.2.8
   adenine + 5-phosphoribosyl diphosphate <=> diphosphate(3-) + AMP  (intracellular)
   Genes: CT0293 or MetaCyc_GHN0_309_MONOMER

50. XMP:pyrophosphate phosphoribosyltransferase, EC 2.4.2.22, 2.4.2.8
   9H-xanthine + 5-phosphoribosyl diphosphate <=> diphosphate(3-) + 5'-xanthylate(2-)  (intracellular)
   Genes: CT1527

51. GMP:diphosphate 5-phospho-alpha-D-ribosyltransferase, EC 2.4.2.22, 2.4.2.7, 2.4.2.8
   guanine + 5-phosphoribosyl diphosphate <=> diphosphate(3-) + GMP(3-)  (intracellular)
   Genes: CT1527 or CT0293 or MetaCyc_GHN0_1566_MONOMER

52. Guanosine 5'-monophosphate phosphohydrolase, EC 3.1.3.1, 3.1.3.2, 3.1.3.25, 3.1.3.31, 3.1.3.5, 3.1.3.6, 3.6.1.11
   guanosine + phosphate <=> GMP(3-) + H2O  (intracellular)
   Genes: CT1557

53. GTP diphosphohydrolase (diphosphate-forming), EC 3.5.4.25, 3.6.1.19, 3.6.1.55, 3.6.1.8, 3.6.1.9
   H2O + GTP <=> H(+) + diphosphate(3-) + GMP(3-)  (intracellular)
   Genes: CT0330 or CT2086

54. Deoxyguanosine 5'-triphosphate:DNA deoxynucleotidyltransferase (DNA-directed), EC 2.7.7.7
   diphosphate(3-) + DNA <=> dGTP(3-) + DNA  (intracellular)
   Genes: CT0001 or CT0840 or CT1039 or CT1324 or CT1606 or CT1667 or CT1948

55. ATP:dGDP phosphotransferase, EC 2.7.4.6
   H(+) + ATP + dGDP <=> dGTP(3-) + ADP  (intracellular)
   Genes: CT2002 or MetaCyc_GHN0_2042_MONOMER

56. dGTP:pyruvate 2-O-phosphotransferase, EC 2.7.1.40
   pyruvate + dGTP(3-) <=> H(+) + dGDP + phosphoenolpyruvate  (intracellular)
   Genes: CT2002

57. ATP:sulfate adenylyltransferase, EC 2.7.7.4
   H(+) + ATP + sulfate <=> diphosphate(3-) + adenosine 5'-phosphosulfate  (intracellular)
   Genes: CT0862 or MetaCyc_GHN0_898_MONOMER

58. ATP:adenylylsulfate 3'-phosphotransferase, EC 2.7.1.25
   H(+) + 3'-phosphoadenosine-5'-phosphosulfate + ADP <=> adenosine 5'-phosphosulfate + ATP  (intracellular)
   Genes: MetaCyc_GHN0_898_MONOMER

59. XTP pyrophosphohydrolase, EC 3.6.1.-, 3.6.1.19
   H(+) + diphosphate(3-) + 5'-xanthylate(2-) <=> XTP(3-) + H2O  (intracellular)
   Genes: CT0330 or CT2086

60. 2'-Deoxyinosine-5'-triphosphate pyrophosphohydrolase, EC 3.6.1.-, 3.6.1.19
   dITP + H2O <=> H(+) + diphosphate(3-) + dIMP  (intracellular)
   Genes: CT0330 or CT2086

61. 1-(5'-Phosphoribosyl)-5-amino-4-imidazolecarboxamide:pyrophosphate phosphoribosyltransferase, EC 2.4.2.7
   5-phosphoribosyl diphosphate + 5-amino-4-imidazolecarboxyamide <=> diphosphate(3-) + 5-amino-1-(5-phospho-D-ribosyl)imidazole-4-carboxamide(2-)  (intracellular)
   Genes: CT0293

62. 1-(5'-Phosphoribosyl)-5-amino-4-(N-succinocarboxamide)-imidazole AMP-lyase, EC 4.3.2.2
   (2S)-2-[5-amino-1-(5-O-phosphonato-beta-D-ribosyl)imidazole-4-carboxamido]succinate <=> 5-amino-1-(5-phospho-D-ribosyl)imidazole-4-carboxamide(2-) + fumarate(2-)  (intracellular)
   Genes: CT0989 or MetaCyc_GHN0_1026_MONOMER

63. Xanthosine 5'-phosphate phosphohydrolase, EC 3.1.3.5
   H2O + 5'-xanthylate(2-) <=> xanthosine + phosphate  (intracellular)
   Genes: CT1557

64. Xanthosine:orthophosphate ribosyltransferase, EC 2.4.2.-, 2.4.2.1
   9H-xanthine + alpha-D-ribose 1-phosphate(2-) <=> xanthosine + phosphate  (intracellular)
   Genes: CT1815 or MetaCyc_GHN0_1854_MONOMER

65. inosine:phosphate alpha-D-ribosyltransferase, EC 2.4.2.1, 2.4.2.15, 2.4.2.44
   hypoxanthine + alpha-D-ribose 1-phosphate(2-) <=> inosine + phosphate  (intracellular)
   Genes: CT1815

66. 1-(5-Phosphoribosyl)-5-amino-4-carboxyimidazole:L-aspartate ligase (ADP-forming), EC 6.3.2.6
   H(+) + (2S)-2-[5-amino-1-(5-O-phosphonato-beta-D-ribosyl)imidazole-4-carboxamido]succinate + ADP + phosphate <=> ATP + L-aspartate(1-) + 5-amino-1-(5-phosphonato-D-ribosyl)imidazole-4-carboxylate  (intracellular)
   Genes: CT0960 or MetaCyc_GHN0_996_MONOMER

67. 5-carboxyamino-1-(5-phospho-D-ribosyl)imidazole carboxymutase, EC 5.4.99.18
   5-amino-1-(5-phosphonato-D-ribosyl)imidazole-4-carboxylate <=> 5-carboxylatoamino-1-(5-O-phosphonato-D-ribosyl)imidazole(3-)  (intracellular)
   Genes: CT0371 or MetaCyc_GHN0_389_MONOMER

68. ATP:ADP phosphatransferase, EC 2.4.2.12, 2.7.4.6, 3.6.4.10
   ATP + ADP <=> ATP + ADP  (intracellular)
   Genes: CT2002

69. ATP:AMP phosphotransferase, EC 2.7.4.3
   AMP + ATP <=> 2 ADP  (intracellular)
   Genes: CT1185 or MetaCyc_GHN0_1217_MONOMER

70. ATP:IDP phosphotransferase, EC 2.7.4.6
   H(+) + ATP + IDP <=> ITP(3-) + ADP  (intracellular)
   Genes: CT2002

71. guanosine 3'-diphosphate 5'-triphosphate 5'-phosphohydrolase, EC 3.6.1.11, 3.6.1.40
   2 H(+) + guanosine 3',5'-bis(diphosphate) + phosphate <=> H(+) + guanosine 3'-diphosphate 5'-triphosphate + H2O  (intracellular)
   Genes: CT0099 or CT1713 or MetaCyc_GHN0_1752_MONOMER

72. ATP:GTP 3'-diphosphotransferase, EC 2.7.6.5
   H(+) + AMP + guanosine 3'-diphosphate 5'-triphosphate <=> ATP + GTP  (intracellular)
   Genes: CT1545 or MetaCyc_GHN0_1584_MONOMER

73. ATP:dIDP phosphotransferase, EC 2.7.4.6
   dIDP + ATP <=> dITP + ADP  (intracellular)
   Genes: CT2002

74. ATP:adenosine 5'-phosphotransferase, EC 2.7.1.20, 2.7.1.74
   H(+) + AMP + ADP <=> adenosine + ATP  (intracellular)
   Genes: CT1557

75. Adenosine 5'-monophosphate phosphohydrolase, EC 3.1.3.1, 3.1.3.2, 3.1.3.31, 3.1.3.5, 3.1.3.6, 3.6.1.11, 3.6.1.5, 3.6.1.9
   adenosine + phosphate <=> AMP + H2O  (intracellular)
   Genes: CT1557

76. Adenosine:phosphate alpha-D-ribosyltransferase, EC 2.4.2.1, 2.4.2.28
   adenosine + phosphate <=> adenine + alpha-D-ribose 1-phosphate(2-)  (intracellular)
   Genes: CT1815

77. Adenosine ribohydrolase, EC 3.2.2.1, 3.2.2.7, 3.2.2.8
   H2O + adenosine <=> adenine + beta-D-ribose  (intracellular)
   Genes: CT1815

78. guanosine:phosphate alpha-D-ribosyltransferase, EC 2.4.2.1, 2.4.2.15
   guanine + alpha-D-ribose 1-phosphate(2-) <=> guanosine + phosphate  (intracellular)
   Genes: CT1815 or MetaCyc_GHN0_1854_MONOMER

79. ATP phosphohydrolase, EC 3.6.3.6
   H2O + ATP <=> H(+) + ADP + phosphate  (intracellular)
   Genes: MetaCyc_GHN0_361_MONOMER or MetaCyc_GHN0_1661_MONOMER

Genes: CT1361, MetaCyc_GHN0_1399_MONOMER, CT0578, CT0313, MetaCyc_GHN0_330_MONOMER, CT1674, MetaCyc_GHN0_1713_MONOMER, CT0319, CT1060, CT0320, MetaCyc_GHN0_337_MONOMER, MetaCyc_GHN0_1097_MONOMER, CT0094, MetaCyc_GHN0_95_MONOMER, MetaCyc_GHN0_338_MONOMER, CT0989, MetaCyc_GHN0_1026_MONOMER, CT0960, MetaCyc_GHN0_996_MONOMER, CT1649, CT0155, CT0156, CT2162, CT0001, CT0840, CT1039, CT1324, CT1606, CT1667, CT1948, CT2002, MetaCyc_GHN0_2042_MONOMER, MetaCyc_GHN0_603_MONOMER, CT1185, MetaCyc_GHN0_1217_MONOMER, CT2154, MetaCyc_GHN0_2201_MONOMER, CT1557, CT0293, MetaCyc_GHN0_309_MONOMER, CT1815, MetaCyc_GHN0_1854_MONOMER, CT1293, MetaCyc_GHN0_1329_MONOMER, CT0175, MetaCyc_GHN0_186_MONOMER, MetaCyc_GHN0_530_MONOMER, CT1527, MetaCyc_GHN0_1566_MONOMER, CT0247, MetaCyc_GHN0_261_MONOMER, CT0099, CT1713, MetaCyc_GHN0_1752_MONOMER, CT1545, MetaCyc_GHN0_1584_MONOMER, CT0862, MetaCyc_GHN0_898_MONOMER, CT1240, CT1338, CT1339, MetaCyc_GHN0_1272_MONOMER, MetaCyc_GHN0_1376_MONOMER, CT0330, CT2086, CT0371, MetaCyc_GHN0_389_MONOMER, MetaCyc_GHN0_2239_MONOMER, MetaCyc_GHN0_2261_MONOMER, MetaCyc_GHN0_361_MONOMER, MetaCyc_GHN0_1661_MONOMER